KBase model GCF_000736415.1: Pantothenate and CoA biosynthesis
Organism: Campylobacter iguaniorum
11 reactions and 8 genes.
The model file names no subsystems; reactions are grouped by the subsystem or pathway that their identifiers have in BiGG, VMH, KEGG or MetaCyc, so a group may be only a fragment of its pathway.

1. CoA:apo-[acyl-carrier-protein] pantetheinephosphotransferase (rxn06023_c0), EC 2.7.8.-, 2.7.8.7
   CoA + apo-ACP <-> Adenosine 3-5-bisphosphate + ACP  (cytosol)
   Genes: CIG1485E_RS05155
   KEGG R01625

2. ATP:pantothenate 4'-phosphotransferase (rxn12510_c0), EC 2.7.1.33
   ATP + PAN <-> ADP + H+ + 4-phosphopantothenate  (cytosol)
   Genes: CIG1485E_RS05985
   KEGG R03018

3. (R)-4'-Phosphopantothenate:L-cysteine ligase (rxn09177_c0), EC 6.3.2.5
   CTP + L-Cysteine + 4-phosphopantothenate -> PPi + CMP + 2 H+ + (R)-4'-Phosphopantothenoyl-L-cysteine  (cytosol)
   Genes: CIG1485E_RS04025
   KEGG R04231

4. N-[(R)-4'-Phosphopantothenoyl]-L-cysteine carboxy-lyase (rxn02341_c0), EC 4.1.1.36
   H+ + (R)-4'-Phosphopantothenoyl-L-cysteine -> CO2 + Phosphopantetheine  (cytosol)
   Genes: CIG1485E_RS04025
   KEGG R03269

5. ATP:pantetheine-4'-phosphate adenylyltransferase (rxn02175_c0), EC 2.7.7.3
   ATP + Phosphopantetheine <-> PPi + Dephospho-CoA  (cytosol)
   Genes: CIG1485E_RS04255
   KEGG R03035

6. ATP:dephospho-CoA 3'-phosphotransferase (rxn00100_c0), EC 2.7.1.24
   ATP + Dephospho-CoA -> ADP + CoA + H+  (cytosol)
   Genes: CIG1485E_RS08260
   KEGG R00130

7. (R)-4'-Phosphopantothenate:L-cysteine ligase (rxn12512_c0), EC 6.3.2.5, 6.3.2.51
   ATP + L-Cysteine + 4-phosphopantothenate -> PPi + AMP + 2 H+ + (R)-4'-Phosphopantothenoyl-L-cysteine  (cytosol)
   Genes: CIG1485E_RS04025
   KEGG R04230

8. (R)-Pantoate:NADP+ 2-oxidoreductase (rxn01790_c0), EC 1.1.1.169
   NADP + Pantoate <-> NADPH + H+ + 2-Dehydropantoate  (cytosol)
   Genes: CIG1485E_RS05870
   KEGG R02472

9. 5,10-Methylenetetrahydrofolate:3-methyl-2-oxobutanoate hydroxymethyltransferase (rxn00912_c0), EC 2.1.2.11
   H2O + 3-Methyl-2-oxobutanoate + 5-10-Methylenetetrahydrofolate <-> Tetrahydrofolate + 2-Dehydropantoate  (cytosol)
   Genes: CIG1485E_RS02820
   KEGG R01226

10. 2,3-Dihydroxy-3-methylbutanoate:NADP+ oxidoreductase (isomerizing) (rxn02186_c0), EC 1.1.1.86
   NADPH + H+ + ALCTT <-> NADP + 2,3-Dihydroxy-isovalerate  (cytosol)
   Genes: CIG1485E_RS05870
   KEGG R03051

11. 2,3-Dihydroxy-3-methylbutanoate hydro-lyase (rxn00898_c0), EC 4.2.1.9
   2,3-Dihydroxy-isovalerate -> H2O + 3-Methyl-2-oxobutanoate  (cytosol)
   Genes: CIG1485E_RS08195
   KEGG R01209